One subsystem of Pseudomonas_aeruginosa_M55212_SEED_model (liaochen1988/Source_code_for_Pseudomonas_Metabolomics_Paper), a genome-scale metabolic model of Pseudomonas aeruginosa: 10 reactions and 14 genes.
The model file names no subsystems; reactions are grouped by the subsystem or pathway that their identifiers have in BiGG, VMH, KEGG or MetaCyc, so a group may be only a fragment of its pathway.

1. ATP:D-fructose-1-phosphate 6-phosphotransferase, EC 2.7.1.56
   ATP + D-fructose-1-phosphate <-> ADP + H+ + D-fructose-1,6-bisphosphate  (cytosol_0)
   Genes: fig|287.6624.peg.1552 and unknown gene

2. ATP:6-deoxy-L-galactose 1-phosphotransferase, EC 2.7.1.52
   ATP + L-Fucose <-> ADP + H+ + L-Fucose 1-phosphate  (cytosol_0)
   Genes: fig|287.6624.peg.1552

3. D-Fructose 1-phosphate D-glyceraldehyde-3-phosphate-lyase, EC 4.1.2.13
   D-fructose-1-phosphate <-> Glycerone-phosphate + D-Glyceraldehyde  (cytosol_0)
   Genes: fig|287.6624.peg.598

4. L-Rhamnulose-1-phosphate lactaldehyde-lyase, EC 4.1.2.19
   L-Rhamnulose 1-phosphate <-> Glycerone-phosphate + L-Lactaldehyde  (cytosol_0)
   Genes: fig|287.6624.peg.2849 or fig|287.6624.peg.1497

5. ATP:D-glyceraldehyde 3-phosphotransferase, EC 2.7.1.28
   ATP + D-Glyceraldehyde <-> ADP + H+ + Glyceraldehyde3-phosphate  (cytosol_0)
   Genes: fig|287.6624.peg.3793

6. D-Mannitol:NAD+ 2-oxidoreductase, EC 1.1.1.11, 1.1.1.124, 1.1.1.138
   NAD + D-Mannitol <-> NADH + H+ + D-Fructose  (cytosol_0)
   Genes: fig|287.6624.peg.5219

7. D-Mannose 6-phosphate 1,6-phosphomutase, EC 5.4.2.8
   D-mannose-6-phosphate <-> D-Mannose1-phosphate  (cytosol_0)
   Genes: fig|287.6624.peg.6788 or fig|287.6624.peg.2298

8. GTP:alpha-D-mannose-1-phosphate guanylyltransferase, EC 2.7.7.13
   GTP + D-Mannose1-phosphate <-> PPi + GDP-mannose  (cytosol_0)
   Genes: (fig|287.6624.peg.5105 or fig|287.6624.peg.1562 or fig|287.6624.peg.6921) or (fig|287.6624.peg.5105 or fig|287.6624.peg.1562 or fig|287.6624.peg.6921)

9. GDP mannose 4 6 hydro lyase GDP 4 dehydro 6 deoxy D mannose forming, EC 4.2.1.47
   GDP-mannose -> H2O + GDP-4-dehydro-D-rhamnose  (cytosol_0)
   Genes: fig|287.6624.peg.6923 or fig|287.6624.peg.6922

10. GDP-D-mannose:NAD+ 6-oxidoreductase, EC 1.1.1.132
   H2O + 2 NAD + GDP-mannose <-> 2 NADH + 3 H+ + GDP-D-mannuronate  (cytosol_0)
   Genes: fig|287.6624.peg.1574 or fig|287.6624.peg.1574

Subsystem: Fructose and mannose metabolism